Pathway: Glyoxylate and dicarboxylate metabolism - Arthrobacter sp. ERGS1:01
KEGG pathway are00630
Organism: Arthrobacter sp. ERGS1:01 (Prokaryotes > Bacteria > Actinomycetota > Arthrobacter)
Genes are placed on KEGG's reference pathway by orthology. The organism may not use every step.
Class: Metabolism > Carbohydrate metabolism

Glyoxylate cycle (module M00012, complete in this genome)
Step 1: Acetyl-CoA + Oxaloacetate <=> Citrate. Citrate + CoA <=> Acetyl-CoA + H2O + Oxaloacetate (R00351, EC 2.3.3.1). Catalysed by citrate synthase: AL755_17280.
Step 2: Citrate <=> cis-Aconitate. Citrate <=> cis-Aconitate + H2O (R01325, EC 4.2.1.3). Catalysed by aconitate hydratase: acnA (AL755_08850).
Step 3: cis-Aconitate <=> Isocitrate. Isocitrate <=> cis-Aconitate + H2O (R01900, EC 4.2.1.3). Catalysed by aconitate hydratase: acnA.
Step 4: Isocitrate => Glyoxylate. Isocitrate <=> Succinate + Glyoxylate (R00479, EC 4.1.3.1). Catalysed by isocitrate/methylisocitrate lyase: AL755_01845.
Step 5: Acetyl-CoA + Glyoxylate <=> (S)-Malate. (S)-Malate + CoA <=> Acetyl-CoA + H2O + Glyoxylate (R00472, EC 2.3.3.9). Catalysed by malate synthase: AL755_01840, AL755_10475.
Step 6: (S)-Malate <=> Oxaloacetate. (S)-Malate + NAD+ <=> Oxaloacetate + NADH + H+ (R00342, EC 1.1.1.37). Catalysed by malate dehydrogenase: AL755_17560.

Further reactions
* Acetyl-CoA => Acetoacetyl-CoA. 2 Acetyl-CoA <=> CoA + Acetoacetyl-CoA (R00238, EC 2.3.1.9). Catalysed by acetyl-CoA C-acetyltransferase: AL755_18805, AL755_16705, AL755_11490, AL755_11660.
* Propanoyl-CoA => (S)-Methylmalonyl-CoA. ATP + Propanoyl-CoA + HCO3- <=> ADP + Orthophosphate + (S)-Methylmalonyl-CoA (R01859, EC 6.4.1.3). Catalysed by acetyl-CoA/propionyl-CoA/long-chain acyl-CoA carboxylase, biotin carboxylase, biotin carboxyl carrier protein: AL755_06350; propionyl-CoA/long-chain acyl-CoA carboxylase carboxyl transferase subunit: AL755_06445.
* 2-Phosphoglycolate => Glycolate. 2-Phosphoglycolate + H2O <=> Glycolate + Orthophosphate (R01334, EC 3.1.3.18). Catalysed by phosphoglycolate phosphatase: AL755_11345, AL755_09235.
* Glycolate + Oxygen <=> Glyoxylate + Hydrogen peroxide (R00475, EC 1.1.3.15). Catalysed by glycolate dehydrogenase FAD-linked subunit: AL755_02785, AL755_01670.
* Glyoxylate + L-Glutamate => 2-Oxoglutarate + Glycine. Glycine + 2-Oxoglutarate <=> Glyoxylate + L-Glutamate (R00372, EC 2.6.1.44). Catalysed by alanine-glyoxylate transaminase / serine-glyoxylate transaminase / serine-pyruvate transaminase: AL755_05205.
* Glyoxylate => Glycine. L-Alanine + Glyoxylate <=> Pyruvate + Glycine (R00369, EC 2.6.1.44). Catalysed by alanine-glyoxylate transaminase / serine-glyoxylate transaminase / serine-pyruvate transaminase: AL755_05205.
* Glycine => L-Serine. 5,10-Methylenetetrahydrofolate + Glycine + H2O <=> Tetrahydrofolate + L-Serine (R00945, EC 2.1.2.1). Catalysed by glycine hydroxymethyltransferase: AL755_05470, AL755_17755.
* L-Serine + Glyoxylate <=> Hydroxypyruvate + Glycine (R00588, EC 2.6.1.45). Catalysed by alanine-glyoxylate transaminase / serine-glyoxylate transaminase / serine-pyruvate transaminase: AL755_05205.
* Hydroxypyruvate => D-Glycerate. D-Glycerate + NAD+ <=> Hydroxypyruvate + NADH + H+ (R01388, EC 1.1.1.81). Catalysed by glyoxylate/hydroxypyruvate reductase: AL755_14445.
* Hydroxypyruvate => D-Glycerate. D-Glycerate + NADP+ <=> Hydroxypyruvate + NADPH + H+ (R01392, EC 1.1.1.79, 1.1.1.81). Catalysed by glyoxylate/hydroxypyruvate reductase: AL755_14445.
* Glycine => Ammonia. Glycine + Tetrahydrofolate + NAD+ <=> 5,10-Methylenetetrahydrofolate + Ammonia + CO2 + NADH + H+ (R01221, EC 1.4.1.27). Catalysed by glycine cleavage system P protein (glycine dehydrogenase): AL755_08135, AL755_17770; glycine cleavage system P protein (glycine dehydrogenase) subunit 1: AL755_09610; glycine cleavage system P protein (glycine dehydrogenase) subunit 2: AL755_09615; dihydrolipoyl dehydrogenase: AL755_08680; glycine cleavage system T protein (aminomethyltransferase): AL755_08690, AL755_17765; glycine cleavage system H protein: AL755_08105, AL755_17760.
* Glyoxylate => 2-Hydroxy-3-oxopropanoate. 2 Glyoxylate <=> 2-Hydroxy-3-oxopropanoate + CO2 (R00013, EC 4.1.1.47). Catalysed by tartronate-semialdehyde synthase: AL755_10445.
* 2-Oxoglutarate + Glyoxylate => 2-Hydroxy-3-oxoadipate. 2-Hydroxy-3-oxoadipate + CO2 <=> 2-Oxoglutarate + Glyoxylate (R00474, EC 2.2.1.5). Catalysed by multifunctional 2-oxoglutarate metabolism enzyme: kgd (AL755_16055).
* Glycolate <=> Glyoxylate. Glycolate + NADP+ <=> Glyoxylate + NADPH + H+ (R00465, EC 1.1.1.79). Catalysed by glyoxylate/hydroxypyruvate reductase: AL755_14445.
* Glycolate => Glyoxylate. Glycolate + Acceptor <=> Glyoxylate + Reduced acceptor (R00476, EC 1.1.99.14). Catalysed by glycolate dehydrogenase FAD-linked subunit: AL755_02785, AL755_01670.
* L-Glutamate => L-Glutamine. ATP + L-Glutamate + Ammonia <=> ADP + Orthophosphate + L-Glutamine (R00253, EC 6.3.1.2). Catalysed by glutamine synthetase: AL755_08360, AL755_08625.
* Hydroxypyruvate <=> 2-Hydroxy-3-oxopropanoate (R01394, EC 5.3.1.22). Catalysed by hydroxypyruvate isomerase: AL755_10455.
* D-Glycerate <=> 2-Hydroxy-3-oxopropanoate. D-Glycerate + NAD+ <=> 2-Hydroxy-3-oxopropanoate + NADH + H+ (R01745, EC 1.1.1.60). Catalysed by 2-hydroxy-3-oxopropionate reductase: AL755_10450.
* D-Glycerate <=> 2-Hydroxy-3-oxopropanoate. D-Glycerate + NADP+ <=> 2-Hydroxy-3-oxopropanoate + NADPH + H+ (R01747, EC 1.1.1.60). Catalysed by 2-hydroxy-3-oxopropionate reductase: AL755_10450.
* D-Glycerate => 2-Phospho-D-glycerate. D-Glycerate + ATP <=> 2-Phospho-D-glycerate + ADP (R08572, EC 2.7.1.165). Catalysed by glycerate 2-kinase: AL755_10440, AL755_00610.
* Acetate => Acetyl-CoA. ATP + Acetate + CoA <=> AMP + Diphosphate + Acetyl-CoA (R00235, EC 6.2.1.1). Catalysed by acetyl-CoA synthetase: AL755_20215, AL755_16135.
* 4-Hydroxy-2-oxoglutarate <=> Pyruvate + Glyoxylate (R00470, EC 4.1.3.42). Catalysed by 2-dehydro-3-deoxyphosphogluconate aldolase / (4S)-4-hydroxy-2-oxoglutarate aldolase: AL755_07880.
* N-Formylderivatives => Formate. 10-Formyltetrahydrofolate + H2O <=> Formate + Tetrahydrofolate (R00944, EC 3.5.1.10). Catalysed by formyltetrahydrofolate deformylase: purU (AL755_05465), AL755_17780.

Compounds on the reference map, across all species
Oxygen; CO2; Ammonia; Pyruvate; Acetyl-CoA; L-Glutamate; 2-Oxoglutarate; Hydrogen peroxide; Acetate; Oxaloacetate; Glycine; Succinate; Glyoxylate; Formate; L-Glutamine; L-Serine; Succinyl-CoA; Propanoyl-CoA; Glycerone phosphate; Butanoyl-CoA; (S)-Malate; Citrate; Glycolate; Hydroxypyruvate; 3-Phospho-D-glycerate; Oxalate; D-Glycerate; Glycolaldehyde; Isocitrate; Oxalyl-CoA; Acetoacetyl-CoA; cis-Aconitate; meso-Tartaric acid; 2-Phospho-D-glycerate; (S)-Methylmalonyl-CoA; Formyl-CoA; Crotonoyl-CoA; Pentanoyl-CoA; (R,R)-Tartaric acid; Dihydroxyfumarate; 2-Phosphoglycolate; 4-Hydroxy-2-oxoglutarate; 2-Hydroxy-3-oxopropanoate; D-Ribulose 1,5-bisphosphate; (R)-Methylmalonyl-CoA; Ethylene glycol; Mesaconate; 3-Ethylmalate; 3-Oxalomalate; 3-Propylmalate; Formyl phosphate; 2-Hydroxy-3-oxoadipate; 2-Hydroxy-3-oxosuccinate; trans-2,3-Epoxysuccinate; (R)-3-Hydroxybutanoyl-CoA; L-threo-3-Methylaspartate; L-Malyl-CoA; L-erythro-3-Methylmalyl-CoA; 2-Methylfumaryl-CoA; N-Formylderivatives; (2S)-Ethylmalonyl-CoA; (2S)-Methylsuccinyl-CoA; (2R)-Ethylmalonyl-CoA; D-Ribulose 1-phosphate

Modules complete in this genome
* Glyoxylate cycle (M00012)
* Glycine cleavage system (M00621)

Related pathways
* Glycolysis / Gluconeogenesis; Citrate cycle (TCA cycle); Pentose phosphate pathway; Ascorbate and aldarate metabolism; Fatty acid degradation; Purine metabolism; Alanine, aspartate and glutamate metabolism; Glycine, serine and threonine metabolism; Pyruvate metabolism; Carbon fixation by Calvin cycle; Vitamin B6 metabolism; Nitrogen metabolism
